AGORA2 Streptococcus pyogenes MGAS315: Galactose metabolism
Organism: Streptococcus pyogenes MGAS315
9 reactions and 10 genes.

1. 6-phospho-beta-galactosidase, EC 3.2.1.85
   H2O + Lactose 6-phosphate <=> 6-Phospho-D-galactose + D-glucose  (cytosol)

2. 6-phospho-beta-galactosidase, EC 3.2.1.85
   H2O + Lactose 6-phosphate <=> 6-Phospho-D-galactose + beta D-glucose  (cytosol)
   Genes: SPYM3_RS08610

3. galactose-6-phosphate isomerase, EC 5.3.1.26
   6-Phospho-D-galactose <=> D-Tagatose 6-phosphate  (cytosol)
   Genes: (SPYM3_RS08640 or SPYM3_RS07725) or (SPYM3_RS08635 or SPYM3_RS07720)

4. b-galactosidase, EC 3.2.1.23
   H2O + Lactose => D-Galactose + D-glucose  (cytosol)
   Genes: SPYM3_RS06710

5. Galactokinase, EC 2.7.1.6
   ATP + D-Galactose => ADP + D-galactopyranose 1-phosphate + H+  (cytosol)

6. UDPglucose-Hexose-1-Phosphate Uridylyltransferase, EC 2.7.7.12
   D-galactopyranose 1-phosphate + UDPglucose <=> D-Glucose 1-phosphate + UDP-D-galactose(2-)  (cytosol)

7. UTP-Glucose-1-Phosphate Uridylyltransferase, EC 2.7.7.9
   D-Glucose 1-phosphate + H+ + UTP <=> Diphosphate + UDPglucose  (cytosol)
   Genes: SPYM3_RS01055 or SPYM3_RS09595

8. UDPglucose 4-Epimerase, EC 5.1.3.2
   UDPglucose <=> UDP-D-galactose(2-)  (cytosol)

9. Tagatose-bisphosphate aldolase, EC 4.1.2.40
   D-Tagatose 1,6-biphosphate <=> Dihydroxyacetone phosphate + Glyceraldehyde 3-phosphate  (cytosol)
   Genes: SPYM3_RS07710 or SPYM3_RS08625